One subsystem of 230_or_mb1_mdr_rdr_dp_mb2_lib_bz_fix (JorgeAEP/JorgeEspejel_MasterThesis), a genome-scale metabolic model of an organism or community that the file does not name: 8 reactions and 2 genes.
The model file names no subsystems; reactions are grouped by the subsystem or pathway that their identifiers have in BiGG, VMH, KEGG or MetaCyc, so a group may be only a fragment of its pathway.

1. NADH hydratase
   H2O + NADH => (R)-NADHX  (cytosol)
   Genes: OLAFBI_01536 (can also be spontaneous)

2. NADHX epimerase
   Adenosine 5'-(3-{5-[(2S)-5-carbamoyl-2-hydroxy-3,4-dihydropyridin-1-yl]-5-deoxy-?-D-ribofuranosyl} dihydrogen diphosphate) <=> (R)-NADHX  (cytosol)
   Genes: OLAFBI_04732

3. NADH hydratase
   H2O + NADH => Adenosine 5'-(3-{5-[(2S)-5-carbamoyl-2-hydroxy-3,4-dihydropyridin-1-yl]-5-deoxy-?-D-ribofuranosyl} dihydrogen diphosphate)  (cytosol)
   Genes: OLAFBI_01536 (can also be spontaneous)

4. NADHX dehydratase
   ADP + Adenosine 5'-(3-{5-[(2S)-5-carbamoyl-2-hydroxy-3,4-dihydropyridin-1-yl]-5-deoxy-?-D-ribofuranosyl} dihydrogen diphosphate) => AMP + H+ + NADH + Phosphate  (cytosol)
   Genes: OLAFBI_04732

5. NADPH hydratase
   H2O + NADPH => (R)-NADPHX  (cytosol)
   Genes: OLAFBI_01536 (can also be spontaneous)

6. NADPHX epimerase
   (R)-NADPHX <=> (S)-NADPHX  (cytosol)
   Genes: OLAFBI_04732

7. NADPHX dehydratase
   ADP + (S)-NADPHX => AMP + H+ + NADPH + Phosphate  (cytosol)
   Genes: OLAFBI_04732

8. NADPH hydratase
   H2O + NADPH => (S)-NADPHX  (cytosol)
   Genes: OLAFBI_01536 (can also be spontaneous)

Genes: OLAFBI_01536, OLAFBI_04732

Subsystem: Metabolite Repair